Results_151012_glucose_0.25_iMM904_NADcorrected_1127_FTHFLm_YPD (tlawrence3/Tasmanian-Devil): Transport, Endoplasmic Reticular
Organism: Saccharomyces cerevisiae S288C
10 reactions.
The model file names no subsystems; reactions are grouped by the subsystem or pathway that their identifiers have in BiGG, VMH, KEGG or MetaCyc, so a group may be only a fragment of its pathway.

1. 6 phospho D glucono 1 5 lactone endoplasmic reticular transport via diffusion (R_6PGLter)
   6 phospho D glucono 1 5 lactone [cytosol] ⇌ 6 phospho D glucono 1 5 lactone [endoplasmic reticulum]

2. Dolichol phosphate endoplasmic reticular transport via proton symport (R_DOLPt2er)
   Dolichol_phosphate [cytosol] + H [cytosol] ⇌ Dolichol_phosphate [endoplasmic reticulum] + H [endoplasmic reticulum]

3. Ergosterol endoplasmic reticular transport (R_ERGSTter)
   Ergosterol [endoplasmic reticulum] ⇌ Ergosterol [cytosol]

4. Ergosta 5 6 22 24  28  tetraen 3beta ol endoplamic reticular transport (R_ERGTETROLter)
   Ergosta 5 7 22 24 28 tetraen 3beta ol [cytosol] ⇌ Ergosta 5 7 22 24 28 tetraen 3beta ol [endoplasmic reticulum]

5. Glucose 6 phosphate endoplasmic reticular transport via diffusion (R_G6Pter)
   D Glucose 6 phosphate [cytosol] ⇌ D Glucose 6 phosphate [endoplasmic reticulum]

6. H2O endoplasmic reticulum transport (R_H2Oter)
   H2O [cytosol] ⇌ H2O [endoplasmic reticulum]

7. Mannan endoplasmic reticulum transport via diffusion (R_MANNANter)
   Mannan [cytosol] ⇌ Mannan [endoplasmic reticulum]

8. O2  transport  endoplasmic reticulum (R_O2ter)
   O2 [cytosol] ⇌ O2 [endoplasmic reticulum]

9. Squalene 2 3 epoxide endoplamic reticular transport (R_SQ23EPXter)
   S Squalene 2 3 epoxide [endoplasmic reticulum] ⇌ S Squalene 2 3 epoxide [cytosol]

10. Squalene endoplamic reticular transport (R_SQLter)
   Squalene [cytosol] ⇌ Squalene [endoplasmic reticulum]